Path2Models BMID000000142395: Porphyrin and chlorophyll metabolism
Organism: Lactobacillus salivarius (strain CECT 5713)
1 reaction and 1 gene.
The model assigns no subsystems; reactions are grouped by the KEGG pathway of their KEGG reaction, so a group may be only a fragment of its pathway. Arrows are two-way because the pipeline did not curate directions.

reaction | equation | compartment | EC | gene rule | PMID
MNXR48752_i: L-glutamate:tRNA(Glu) ligase (AMP-forming) | ATP + L-glutamate + tRNA(Glu) ⇌ diphosphate(3-) + AMP + L-glutamyl-tRNA(Glu) | intracellular | 6.1.1.17, 6.1.1.24 | HN6_01025 | -